communityA_742823_3_modelXA_1297617_3_model (LuisSoares/MMinte): Reactions with no subsystem (part 11 of 11)
Organism: Sutterella wadsworthensis 2_1_59BFAA
1970 reactions and 1198 genes.

1780. D Galacturonate aldose ketose isomerase
   D Galacturonate ⇌ D Tagaturonate  (cytosol_0)
   Genes: fig|1297617.3.peg.2630

1781. D Altronate NAD 3 oxidoreductase
   NAD + D Altronate ⇌ NADH + H + D Tagaturonate  (cytosol_0)
   Genes: fig|1297617.3.peg.2633

1782. Secondary
   NAD + Secondary alcohol ⇌ NADH + H + Ketone  (cytosol_0)
   Genes: (fig|1297617.3.peg.3290) or (fig|1297617.3.peg.2650) or (fig|1297617.3.peg.1269) or (fig|1297617.3.peg.308)

1783. FACOAL170anteiso
   ATP + CoA + fa12 → PPi + AMP + fa12coa  (cytosol_0)
   Genes: fig|1297617.3.peg.199

1784. cis 3 chloro 2 propene 1 ol NAD oxidoreductase
   NAD + cis 3 Chloro 2 propene 1 ol ⇌ NADH + H + cis 3 Chloroallyl aldehyde  (cytosol_0)
   Genes: (fig|1297617.3.peg.3290) or (fig|1297617.3.peg.2650) or (fig|1297617.3.peg.1269) or (fig|1297617.3.peg.308)

1785. 2 Hydroxy 6 oxonona 2 4 diene 1 9 dioate succinylhydrolase
   H2O + 2 Hydroxy 6 oxonona 2 4 diene 1 9 dioate → Succinate + H + Oxopent 4 enoate  (cytosol_0)
   Genes: fig|1297617.3.peg.1129

1786. ammonia NAD oxidoreductase
   H2O + NAD + NH3 ⇌ NADH + 2 H + Hydroxylamine  (cytosol_0)
   Genes: fig|1297617.3.peg.2867

1787. Protein biosynthesis
   → Protein biosynthesis  (cytosol_0)
   Genes: (fig|1297617.3.peg.1453) and (fig|1297617.3.peg.777) and (fig|1297617.3.peg.776) and (fig|1297617.3.peg.781) and (fig|1297617.3.peg.791) and (fig|1297617.3.peg.3391) and (fig|1297617.3.peg.1479) and (fig|1297617.3.peg.779) and (fig|1297617.3.peg.789) and (fig|1297617.3.peg.790) and (fig|1297617.3.peg.341) and (fig|1297617.3.peg.1257) and (fig|1297617.3.peg.2227) and (fig|1297617.3.peg.692) and (fig|1297617.3.peg.664) and (fig|1297617.3.peg.3344) and (fig|1297617.3.peg.3272) and (fig|1297617.3.peg.785) and (fig|1297617.3.peg.2281) and (fig|1297617.3.peg.1164) and (fig|1297617.3.peg.1828) and (fig|1297617.3.peg.766) and (fig|1297617.3.peg.665) and ((fig|1297617.3.peg.1329) or (fig|1297617.3.peg.739) or (fig|1297617.3.peg.1331)) and (fig|1297617.3.peg.546) and (fig|1297617.3.peg.2743) and (fig|1297617.3.peg.774) and (fig|1297617.3.peg.613) and ((fig|1297617.3.peg.1559) or (fig|1297617.3.peg.737)) and (fig|1297617.3.peg.1894) and (fig|1297617.3.peg.788) and (fig|1297617.3.peg.1568) and (fig|1297617.3.peg.1895) and (fig|1297617.3.peg.3547) and (fig|1297617.3.peg.513) and (fig|1297617.3.peg.3470) and (fig|1297617.3.peg.3471) and (fig|1297617.3.peg.1195) and (fig|1297617.3.peg.1551) and (fig|1297617.3.peg.767) and (fig|1297617.3.peg.792) and unknown genes and (fig|1297617.3.peg.3389) and (fig|1297617.3.peg.784) and (fig|1297617.3.peg.783) and (fig|1297617.3.peg.2965) and (fig|1297617.3.peg.3271) and (fig|1297617.3.peg.2972) and (fig|1297617.3.peg.787) and (fig|1297617.3.peg.782) and (fig|1297617.3.peg.778) and (fig|1297617.3.peg.740) and (fig|1297617.3.peg.775) and (fig|1297617.3.peg.1558) and (fig|1297617.3.peg.241) and (fig|1297617.3.peg.691) and (fig|1297617.3.peg.1805) and (fig|1297617.3.peg.738) and (fig|1297617.3.peg.3548) and (fig|1297617.3.peg.780) and (fig|1297617.3.peg.2553) and (fig|1297617.3.peg.793) and (fig|1297617.3.peg.786) and (fig|1297617.3.peg.1584) and unknown gene and (fig|1297617.3.peg.765) and (fig|1297617.3.peg.2745) and (fig|1297617.3.peg.3546) and (fig|1297617.3.peg.476) and (fig|1297617.3.peg.794) and (fig|1297617.3.peg.1202) and (fig|1297617.3.peg.768) and (fig|1297617.3.peg.3552) and (fig|1297617.3.peg.1111) and (fig|1297617.3.peg.763) and (fig|1297617.3.peg.3346)

1788. cis 2 Methyl 5 isopropylhexa 2 5 dienal dehydrogenase
   H2O + NAD + cis 2 Methyl 5 isopropylhexa 2 5 dienal ⇌ NADH + 2 H + cis 2 Methyl 5 isopropylhexa 2 5 dienoic acid  (cytosol_0)
   Genes: fig|1297617.3.peg.552

1789. cobIalamin NAD oxidoreductase
   NAD + H + 2 Cbl ⇌ NADH + 2 Vitamin B12r  (cytosol_0)
   Genes: (fig|1297617.3.peg.3621) or (fig|1297617.3.peg.324)

1790. 4 hydroxy 5 phenyltetrahydro 1 3 oxazin 2 one NAD oxidoreductase
   NAD + 4 Hydroxy 5 phenyltetrahydro 1 3 oxazin 2 one ⇌ NADH + H + 5 Phenyl 1 3 oxazinane 2 4 dione  (cytosol_0)
   Genes: (fig|1297617.3.peg.3290) or (fig|1297617.3.peg.2650) or (fig|1297617.3.peg.1269) or (fig|1297617.3.peg.308)

1791. Acetoin racemase
   ACTN ⇌ S Acetoin  (cytosol_0)
   Genes: fig|1297617.3.peg.1435

1792. hydrogen peroxide hydrogen peroxide oxidoreductase
   2 H2O2 → 2 H2O + O2  (cytosol_0)
   Genes: (fig|1297617.3.peg.3199) or (fig|1297617.3.peg.3199)

1793. 1 tetradec 7 enoyl sn glycerol 3 phosphate O acyltransferase n C14 1
   H + Tetradecenoyl ACP + 1 tetradec 7 enoyl sn glycerol 3 phosphate → ACP + 1 2 ditetradec 7 enoyl sn glycerol 3 phosphate  (cytosol_0)
   Genes: fig|1297617.3.peg.633

1794. Imidazole acetaldehyde NAD oxidoreductase
   H2O + NAD + Imidazole acetaldehyde → NADH + 2 H + 4 Imidazoleacetate  (cytosol_0)
   Genes: (fig|1297617.3.peg.2848) or (fig|1297617.3.peg.3384)

1795. alcophosphamide NAD oxidoreductase
   NADH + H + Aldophosphamide ⇌ NAD + Alcophosphamide  (cytosol_0)
   Genes: (fig|1297617.3.peg.3290) or (fig|1297617.3.peg.2650) or (fig|1297617.3.peg.1269) or (fig|1297617.3.peg.308)

1796. 3 Isopropylmalate NAD oxidoreductase
   NAD + 3 Isopropylmalate ⇌ NADH + H + 2 isopropyl 3 oxosuccinate  (cytosol_0)
   Genes: (fig|1297617.3.peg.599) or (fig|1297617.3.peg.599)

1797. R01652
   H + 2 isopropyl 3 oxosuccinate → CO2 + 4MOP  (cytosol_0)
   Genes: fig|1297617.3.peg.599

1798. Lysophospholipase L2 2 acylglycerophosphoglycerol n C14 1
   H2O + 2 Acyl sn glycero 3 phosphoglycerol tetradec 7 enoyl → H + Glycerophosphoglycerol + tetradecenoate  (cytosol_0)
   Genes: fig|1297617.3.peg.116

1799. ATP 1D myo inositol 1 3 4 trisphosphate 6 phosphotransferase
   ATP + Inositol 1 3 4 trisphosphate ⇌ ADP + Inositol 1 3 4 6 tetrakisphosphate  (cytosol_0)
   Genes: fig|1297617.3.peg.2855

1800. ATP S5 methyl 5 thio D ribose 1 phosphotransferase
   ATP + 5 Methylthio D ribose ⇌ ADP + H + methylthioribose 1 phosphate  (cytosol_0)
   Genes: fig|1297617.3.peg.304

1801. 5 Methylthio 5 deoxy D ribose 1 phosphate ketol isomerase
   methylthioribose 1 phosphate ⇌ methylthioribulose 1 phosphate  (cytosol_0)
   Genes: fig|1297617.3.peg.3208

1802. ATP R mevalonate 5 phosphotransferase
   ATP + Mevalonic acid ⇌ ADP + H + 5 phosphomevalonate  (cytosol_0)
   Genes: fig|1297617.3.peg.2897

1803. R03544
   NADH + H + Butanal ⇌ NAD + n Butanol  (cytosol_0)
   Genes: ((fig|1297617.3.peg.452) or (fig|1297617.3.peg.456) or (fig|1297617.3.peg.3157) or (fig|1297617.3.peg.734)) and unknown gene

1804. 2 naphthylmethanol NAD oxidoreductase
   NAD + 2 Naphthylmethanol ⇌ NADH + H + 2 Naphthaldehyde  (cytosol_0)
   Genes: (fig|1297617.3.peg.3290) or (fig|1297617.3.peg.2650) or (fig|1297617.3.peg.1269) or (fig|1297617.3.peg.308)

1805. R06928
   H2O + NAD + 2 Naphthaldehyde ⇌ NADH + 2 H + 2 Naphthoic acid  (cytosol_0)
   Genes: fig|1297617.3.peg.552

1806. Sepiapterin aminohydrolase
   H2O + H + Sepiapterin ⇌ NH3 + Xanthopterin B2  (cytosol_0)
   Genes: fig|1297617.3.peg.902

1807. primary
   NAD + 1 Alcohol ⇌ NADH + H + RCHO  (cytosol_0)
   Genes: (fig|1297617.3.peg.3290) or (fig|1297617.3.peg.2650) or (fig|1297617.3.peg.1269) or (fig|1297617.3.peg.308)

1808. myo inositol hexakisphosphate 4 phosphohydrolase
   H2O + Phytate ⇌ Phosphate + H + Inositol 1 2 3 5 6 pentakisphosphate  (cytosol_0)
   Genes: (fig|1297617.3.peg.3460) or (fig|1297617.3.peg.475)

1809. 2 Amino 4 hydroxy 6 erythro 1 2 3 trihydroxypropyl dihydropteridine triphosphate phosphohydrolase alkaline optimum
   3 H2O + 7 8 Dihydroneopterin 3 triphosphate → 3 Phosphate + 3 H + Dihydroneopterin  (cytosol_0)
   Genes: fig|1297617.3.peg.1450

1810. UDPglucosamine 4 epimerase
   UDP glucosamine ⇌ UDP galactosamine  (cytosol_0)
   Genes: (fig|1297617.3.peg.2857) or (fig|1297617.3.peg.956)

1811. R06789
   H2O + 2 Hydroxy 6 ketononatrienedioate → H + Fumarate + Oxopent 4 enoate  (cytosol_0)
   Genes: fig|1297617.3.peg.1129

1812. 2 3 Dihydroxy 3 methylpentanoate hydro lyase
   2 3 Dihydroxy 3 methylvalerate → H2O + 3MOP  (cytosol_0)
   Genes: (fig|1297617.3.peg.1423) or (fig|1297617.3.peg.44)

1813. ADP ribose ribophosphohydrolase
   H2O + ADPribose → AMP + 2 H + ribose 5 phosphate  (cytosol_0)
   Genes: fig|1297617.3.peg.2179

1814. S 3 hydroxyacyl CoA NAD oxidoreductase
   NAD + 4 H + 3S 3 Hydroxyadipyl CoA ⇌ NADH + 3 Oxoadipyl CoA  (cytosol_0)
   Genes: (unknown gene and ((fig|1297617.3.peg.2842) or (fig|1297617.3.peg.2515) or (fig|1297617.3.peg.2902))) or ((fig|1297617.3.peg.2842) or (fig|1297617.3.peg.2515) or (fig|1297617.3.peg.2902))

1815. R04917
   H2O + NADP + 5 2 Formylethyl 4 6 dihydroxypicolinate ⇌ NADPH + 2 H + 5 2 Carboxyethyl 4 6 dihydroxypicolinate  (cytosol_0)
   Genes: fig|1297617.3.peg.552

1816. R04916
   H2O + NAD + 5 2 Formylethyl 4 6 dihydroxypicolinate ⇌ NADH + 2 H + 5 2 Carboxyethyl 4 6 dihydroxypicolinate  (cytosol_0)
   Genes: fig|1297617.3.peg.552

1817. S lactaldehyde NAD oxidoreductase
   H2O + NAD + L Lactaldehyde ⇌ NADH + 2 H + L Lactate  (cytosol_0)
   Genes: fig|1297617.3.peg.2304

1818. 1 octadec 7 enoyl sn glycerol 3 phosphate O acyltransferase n C18 1
   H + Octadecenoyl ACP + 1 octadec 11 enoyl sn glycerol 3 phosphate → ACP + 1 2 dioctadec 11 enoyl sn glycerol 3 phosphate  (cytosol_0)
   Genes: fig|1297617.3.peg.633

1819. R07898
   NAD + 3 Hydroxy OPC4 CoA ⇌ NADH + H + 3 Oxo OPC4 CoA  (cytosol_0)
   Genes: (fig|1297617.3.peg.2842) or (fig|1297617.3.peg.2515) or (fig|1297617.3.peg.2902)

1820. Methylmalonyl CoA epimerase
   L methylmalonyl CoA ⇌ D methylmalonyl CoA  (cytosol_0)
   Genes: (fig|1297617.3.peg.2937) or (fig|1297617.3.peg.2838)

1821. S methylmalonyl CoA carboxy lyase propanoyl CoA forming
   H + D methylmalonyl CoA → CO2 + Propionyl CoA  (cytosol_0)
   Genes: fig|1297617.3.peg.2938

1822. O phospho L serine phosphohydrolase
   H2O + phosphoserine → Phosphate + L Serine  (cytosol_0)
   Genes: (fig|1297617.3.peg.3460) or (fig|1297617.3.peg.475)

1823. Mevalonate NAD oxidoreductase CoA acetylating
   2 NAD + CoA + Mevalonic acid ⇌ 2 NADH + 2 H + HMG CoA  (cytosol_0)
   Genes: fig|1297617.3.peg.2326

1824. R08087
   H2O + NAD + R Citronellal ⇌ NADH + 2 H + Citronellate  (cytosol_0)
   Genes: fig|1297617.3.peg.552

1825. R08096
   H2O + NAD + S Citronellal ⇌ NADH + 2 H + Citronellate  (cytosol_0)
   Genes: fig|1297617.3.peg.552

1826. R08558
   NADP + Choline ⇌ NADPH + H + Betaine aldehyde  (cytosol_0)
   Genes: (fig|1297617.3.peg.3290) or (fig|1297617.3.peg.2650) or (fig|1297617.3.peg.1269) or (fig|1297617.3.peg.308)

1827. R08557
   NAD + Choline ⇌ NADH + H + Betaine aldehyde  (cytosol_0)
   Genes: (fig|1297617.3.peg.3290) or (fig|1297617.3.peg.2650) or (fig|1297617.3.peg.1269) or (fig|1297617.3.peg.308)

1828. 2 Acetolactate methylmutase
   ALCTT ⇌ 2 Oxo 3 hydroxyisovalerate  (cytosol_0)
   Genes: fig|1297617.3.peg.1420

1829. 2 3 Dihydroxy 3 methylbutanoate NADP oxidoreductase isomerizing
   NADP + 2 3 Dihydroxy isovalerate ⇌ NADPH + H + 2 Oxo 3 hydroxyisovalerate  (cytosol_0)
   Genes: (fig|1297617.3.peg.1420) or (fig|1297617.3.peg.1420)

1830. ATP erythritol 4 phosphotransferase
   ATP + Phycite ⇌ ADP + D Erythritol 4 phosphate  (cytosol_0)
   Genes: fig|1297617.3.peg.3640

1831. 2 5 Diamino 6 hydroxy 4 5 phosphoribosylamino pyrimidine 2 aminohydrolase
   H2O + H + 2 5 Diamino 6 5 phosphoribosylamino 4 pyrimidineone → NH3 + 5 Amino 6 5 phosphoribosylaminouracil  (cytosol_0)
   Genes: fig|1297617.3.peg.164

1832. R06063
   H2O + 5 Hydroxyisourate → CO2 + H + R Allantoin  (cytosol_0)
   Genes: unknown gene

1833. P1 P4 bis5 uridyl tetraphosphate uridylohydrolase
   H2O + UppppU → UTP + H + UMP  (cytosol_0)
   Genes: fig|1297617.3.peg.239

1834. UTP alpha D glucose 1 phosphate uridylyltransferase
   UTP + Glucose 1 phosphate ⇌ PPi + UDP glucose  (cytosol_0)
   Genes: fig|1297617.3.peg.3132

1835. anteisopentadecanoyl UDP glucosyltransferase diglucosyl
   UDP glucose + Monoglucosyl 1 2 dianteisopentadecanoylglycerol ⇌ UDP + Diglucosyl 1 2 dianteisopentadecanoylglycerol  (cytosol_0)
   Genes: fig|1297617.3.peg.228

1836. UDP glucose NAD 6 oxidoreductase
   H2O + 2 NAD + UDP glucose ⇌ 2 NADH + 3 H + UDPglucuronate  (cytosol_0)
   Genes: fig|1297617.3.peg.649

1837. UDP glucuronate 4 epimerase
   UDPglucuronate ⇌ UDPgalacturonate  (cytosol_0)
   Genes: (fig|1297617.3.peg.2937) or (fig|1297617.3.peg.2838)

1838. anteisopentadecanoyl UDP glucosyltransferase monoglucosyl
   UDP glucose + 1 2 Dianteisopentadecanoyl sn glycerol ⇌ UDP + Monoglucosyl 1 2 dianteisopentadecanoylglycerol  (cytosol_0)
   Genes: fig|1297617.3.peg.228

1839. isopentadecanoyl UDP glucosyltransferase diglucosyl
   UDP glucose + Monoglucosyl 1 2 diisopentadecanoylglycerol ⇌ UDP + Diglucosyl 1 2 diisopentadecanoylglycerol  (cytosol_0)
   Genes: fig|1297617.3.peg.228

1840. isotetradecanoyl UDP glucosyltransferase monoglucosyl
   UDP glucose + 1 2 Diisotetradecanoyl sn glycerol ⇌ UDP + Monoglucosyl 1 2 diisotetradecanoylglycerol  (cytosol_0)
   Genes: fig|1297617.3.peg.228

1841. isotetradecanoyl UDP glucosyltransferase diglucosyl
   UDP glucose + Monoglucosyl 1 2 diisotetradecanoylglycerol ⇌ UDP + Diglucosyl 1 2 diisotetradecanoylglycerol  (cytosol_0)
   Genes: fig|1297617.3.peg.228

1842. UDP glucose 1 2 diacyl 3 O alpha D glucopyranosyl sn glycerol 1 2 glucosyltransferase
   UDP glucose + 1 2 Diacyl 3 O alpha D glucopyranosyl sn glycerol ⇌ UDP + Glcalpha1 2Glcalpha1 3acyl2Gro  (cytosol_0)
   Genes: fig|1297617.3.peg.2866

1843. UDP glucose 4 epimerase
   UDP glucose ⇌ UDP galactose  (cytosol_0)
   Genes: (fig|1297617.3.peg.2857) or (fig|1297617.3.peg.956)

1844. UDP D galactopyranose furanomutase
   UDP galactose ⇌ UDP D galacto 1 4 furanose  (cytosol_0)
   Genes: fig|1297617.3.peg.1294

1845. UTP alpha D galactose 1 phosphate uridylyltransferase
   UTP + D Galactose 1 phosphate ⇌ PPi + UDP galactose  (cytosol_0)
   Genes: fig|1297617.3.peg.957

1846. isohexadecanoyl UDP glucosyltransferase diglucosyl
   UDP glucose + Monoglucosyl 1 2 diisohexadecanoylglycerol ⇌ UDP + Diglucosyl 1 2 diisohexadecanoylglycerol  (cytosol_0)
   Genes: fig|1297617.3.peg.228

1847. palmitoyl UDP glucosyltransferase diglucosyl
   UDP glucose + Monoglucosyl 1 2 dipalmitoylglycerol ⇌ UDP + Diglucosyl 1 2 dipalmitoylglycerol  (cytosol_0)
   Genes: fig|1297617.3.peg.228

1848. UDP glucose 4 6 hydro lyase UDP 4 dehydro 6 deoxy D glucose forming
   UDP glucose ⇌ H2O + UDP 4 oxo 6 deoxy D glucose  (cytosol_0)
   Genes: fig|1297617.3.peg.2621

1849. isohexadecanoyl UDP glucosyltransferase monoglucosyl
   UDP glucose + 1 2 Diisohexadecanoyl sn glycerol ⇌ UDP + Monoglucosyl 1 2 diisohexadecanoylglycerol  (cytosol_0)
   Genes: fig|1297617.3.peg.228

1850. palmitoyl UDP glucosyltransferase monoglucosyl
   UDP glucose + 1 2 Diacyl sn glycerol dihexadecanoyl ⇌ UDP + Monoglucosyl 1 2 dipalmitoylglycerol  (cytosol_0)
   Genes: fig|1297617.3.peg.228

1851. myristoyl UDP glucosyltransferase diglucosyl
   UDP glucose + Monoglucosyl 1 2 dimyristoylglycerol ⇌ UDP + Diglucosyl 1 2 dimyristoylglycerol  (cytosol_0)
   Genes: fig|1297617.3.peg.228

1852. isopentadecanoyl UDP glucosyltransferase monoglucosyl
   UDP glucose + 1 2 Diisopentadecanoyl sn glycerol ⇌ UDP + Monoglucosyl 1 2 diisopentadecanoylglycerol  (cytosol_0)
   Genes: fig|1297617.3.peg.228

1853. myristoyl UDP glucosyltransferase monoglucosyl
   UDP glucose + 1 2 Diacyl sn glycerol ditetradecanoyl ⇌ UDP + Monoglucosyl 1 2 dimyristoylglycerol  (cytosol_0)
   Genes: fig|1297617.3.peg.228

1854. S Hydroxyoctanoyl CoA hydro lyase
   S Hydroxyoctanoyl CoA ⇌ H2O + 2E Octenoyl CoA  (cytosol_0)
   Genes: (fig|1297617.3.peg.716) or (fig|1297617.3.peg.1343) or (fig|1297617.3.peg.1334) or (fig|1297617.3.peg.2520) or (fig|1297617.3.peg.196) or (fig|1297617.3.peg.2522) or (fig|1297617.3.peg.3025)

1855. Penicillin hydrolase
   H2O + Penam ⇌ H + Penicilloic acid  (cytosol_0)
   Genes: fig|1297617.3.peg.3591

1856. N Acetyl D glucosamine 6 phosphate 2 epimerase
   N Acetyl D glucosamine 6 phosphate ⇌ N Acetylmannosamine 6 phosphate  (cytosol_0)
   Genes: fig|1297617.3.peg.2408

1857. ATP pantothenate 4 phosphotransferase
   ATP + PAN ⇌ ADP + H + 4 phosphopantothenate  (cytosol_0)
   Genes: (fig|1297617.3.peg.290) or (fig|1297617.3.peg.598) or (fig|1297617.3.peg.165)

1858. R07894
   NAD + 3 Hydroxy OPC6 CoA ⇌ NADH + H + 3 Oxo OPC6 CoA  (cytosol_0)
   Genes: (fig|1297617.3.peg.2842) or (fig|1297617.3.peg.2515) or (fig|1297617.3.peg.2902)

1859. Coniferyl aldehyde NAD oxidoreductase
   H2O + NAD + Ferulaldehyde ⇌ NADH + 2 H + Ferulate  (cytosol_0)
   Genes: fig|1297617.3.peg.1149

1860. Coniferyl aldehyde NADP oxidoreductase
   H2O + NADP + Ferulaldehyde ⇌ NADPH + 2 H + Ferulate  (cytosol_0)
   Genes: fig|1297617.3.peg.1149

1861. ATP GTP 3 diphosphotransferase
   ATP + GTP ⇌ AMP + 2 H + Guanosine 5 triphosphate 3 diphosphate  (cytosol_0)
   Genes: fig|1297617.3.peg.3414

1862. L ribulose 5 phosphate 3 epimerase
   L ribulose 5 phosphate ⇌ L Xylulose 5 phosphate  (cytosol_0)
   Genes: fig|1297617.3.peg.2320

1863. O Phospho 4 hydroxy L threonine phospho lyase adding water
   H2O + 4 Phosphonooxy threonine → Phosphate + 4 Hydroxy L threonine  (cytosol_0)
   Genes: (fig|1297617.3.peg.1772) or (fig|1297617.3.peg.1527) or (fig|1297617.3.peg.1207)

1864. L arogenate hydro lyase decarboxylating L phenylalanine forming
   H + Pretyrosine → H2O + CO2 + L Phenylalanine  (cytosol_0)
   Genes: (fig|1297617.3.peg.2703) or (fig|1297617.3.peg.714) or (fig|1297617.3.peg.40) or (fig|1297617.3.peg.1091) or (fig|1297617.3.peg.2788)

1865. Thiamin hydrolase
   H2O + Thiamin → H + Toxopyrimidine + 4 Methyl 5 2 hydroxyethyl thiazole  (cytosol_0)
   Genes: (fig|1297617.3.peg.2329) or (fig|1297617.3.peg.2404)

1866. Coproporphyrinogen oxygen oxidoreductasedecarboxylating
   O2 + 2 H + CoproporphyrinogenIII ⇌ 2 H2O + 2 CO2 + ProtoporphyrinogenIX  (cytosol_0)
   Genes: fig|1297617.3.peg.191

1867. 3 hydroxy 5 methylhex 4 enoyl CoA NAD oxidoreductase
   NAD + 3 Hydroxy 5 methylhex 4 enoyl CoA ⇌ NADH + H + 5 Methyl 3 oxo 4 hexenoyl CoA  (cytosol_0)
   Genes: (fig|1297617.3.peg.2842) or (fig|1297617.3.peg.2515) or (fig|1297617.3.peg.2902)

1868. Lysophospholipase L2 2 acylglycerophosphoethanolamine n C14 1
   H2O + 2 Acyl sn glycero 3 phosphoethanolamine tetradec 7 enoyl → H + Glycerophosphoethanolamine + tetradecenoate  (cytosol_0)
   Genes: fig|1297617.3.peg.116

1869. 3S 3 Hydroxyacyl CoA NAD oxidoreductase
   NAD + Hydroxymethylphenylsuccinyl CoA ⇌ NADH + H + Benzoylsuccinyl CoA  (cytosol_0)
   Genes: (fig|1297617.3.peg.2842) or (fig|1297617.3.peg.2515) or (fig|1297617.3.peg.2902)

1870. cyclic imide amidohydrolase decyclicizing
   H2O + Maleimide ⇌ H + Maleamate  (cytosol_0)
   Genes: fig|1297617.3.peg.1529

1871. R06371
   H2O + 4 Isopropenyl 2 oxy cyclohexanecarboxyl CoA ⇌ H + 3 Isopropenylpimelyl CoA  (cytosol_0)
   Genes: fig|1297617.3.peg.1129

1872. ATP protein L histidine Npi phosphotransferase
   ATP + Protein histidine ⇌ ADP + H + Protein N pros phosphohistidine  (cytosol_0)
   Genes: fig|1297617.3.peg.3499

1873. Z phenylacetaldehyde oxime hydro lyase
   Z Phenylacetaldehyde oxime ⇌ H2O + Benzyl cyanide  (cytosol_0)
   Genes: (fig|1297617.3.peg.668) or (fig|1297617.3.peg.3229)

1874. 3S 3 Hydroxyacyl CoA NAD oxidoreductase
   NAD + S 3 Hydroxyacyl CoA ⇌ NADH + H + 3 Oxoacyl CoA  (cytosol_0)
   Genes: (fig|1297617.3.peg.2842) or (fig|1297617.3.peg.2515) or (fig|1297617.3.peg.2902)

1875. FACOAL140ISO
   ATP + CoA + fa1 → PPi + AMP + fa1coa  (cytosol_0)
   Genes: fig|1297617.3.peg.199

1876. 1 hexadec 7 enoyl sn glycerol 3 phosphate O acyltransferase n C16 1
   H + Hexadecenoyl ACP + 1 hexadec 9 enoyl sn glycerol 3 phosphate → ACP + 1 2 dihexadec 9 enoyl sn glycerol 3 phosphate  (cytosol_0)
   Genes: fig|1297617.3.peg.633

1877. ATP pyridoxine 5 phosphotransferase
   ATP + Pyridoxol ⇌ ADP + H + Pyridoxine phosphate  (cytosol_0)
   Genes: (fig|1297617.3.peg.2783) or (fig|1297617.3.peg.3460)

1878. S Malate NADP oxidoreductaseoxaloacetate decarboxylating
   NADP + L Malate → NADPH + CO2 + Pyruvate  (cytosol_0)
   Genes: fig|1297617.3.peg.1404

1879. Hg NADP oxidoreductase
   NADP + Hg ⇌ NADPH + H + Hg2  (cytosol_0)
   Genes: (fig|1297617.3.peg.3621) or (fig|1297617.3.peg.324)

1880. ATP pyridoxal 5 phosphotransferase
   ATP + PM ⇌ ADP + H + Pyridoxamine phosphate  (cytosol_0)
   Genes: (fig|1297617.3.peg.2783) or (fig|1297617.3.peg.3460)

1881. R04318
   H + Benzylpenicilloic acid ⇌ H2O + Penicillin G  (cytosol_0)
   Genes: fig|1297617.3.peg.3591

1882. salicylaldehyde NAD oxidoreductase
   H2O + NAD + Salicylaldehyde ⇌ NADH + 2 H + SALC  (cytosol_0)
   Genes: fig|1297617.3.peg.552

1883. 2 Phosphoglycolate phosphohydrolase
   H2O + 2 Phosphoglycolate → Phosphate + Glycolate  (cytosol_0)
   Genes: (fig|1297617.3.peg.1259) or (fig|1297617.3.peg.596)

1884. chitobiose N acetylglucosaminohydrolase
   H2O + Chitobiose → 2 N Acetyl D glucosamine  (cytosol_0)
   Genes: fig|1297617.3.peg.1231

1885. ATP selenide water phosphotransferase
   H2O + ATP + Selenide ⇌ Phosphate + AMP + 2 H + Selenophosphate  (cytosol_0)
   Genes: fig|1297617.3.peg.502

1886. trichloroethanol NAD oxidoreductase
   NADH + H + Chloral hydrate ⇌ H2O + NAD + Trichloroethanol  (cytosol_0)
   Genes: (fig|1297617.3.peg.3290) or (fig|1297617.3.peg.2650) or (fig|1297617.3.peg.1269) or (fig|1297617.3.peg.308)

1887. 2 Methylmalate hydro lyase
   D Citramalate ⇌ H2O + Citraconate  (cytosol_0)
   Genes: fig|1297617.3.peg.1780

1888. Acyl CoA retinol O acyltransferase
   Retinol + Acyl CoA ⇌ CoA + H + Retinyl ester  (cytosol_0)
   Genes: fig|1297617.3.peg.2992

1889. 2 3 Cyclic AMP 3 nucleotidohydrolase
   H2O + 2 3 Cyclic AMP → H + 3 AMP  (cytosol_0)
   Genes: fig|1297617.3.peg.2245

1890. R07678
   Phosphate + H + GDP L galactose ⇌ GDP + L Galactose 1 phosphate  (cytosol_0)
   Genes: fig|1297617.3.peg.209

1891. 5 6 Dihydrouracil amidohydrolase
   H2O + Hydrouracil → H + 3 Ureidopropanoate  (cytosol_0)
   Genes: (fig|1297617.3.peg.1529) or (fig|1297617.3.peg.3591)

1892. Protein L serine epimerase
   Protein serine ⇌ Protein D serine  (cytosol_0)
   Genes: fig|1297617.3.peg.478

1893. D Mannonate NAD 5 oxidoreductase
   NAD + D Mannonate ⇌ NADH + H + D Fructuronate  (cytosol_0)
   Genes: fig|1297617.3.peg.2622

1894. D glucuronate aldose ketose isomerase
   Glucuronate ⇌ D Fructuronate  (cytosol_0)
   Genes: fig|1297617.3.peg.2630

1895. 2 3 Cyclic GMP 3 nucleotidohydrolase
   H2O + 2 3 Cyclic GMP → H + Gp  (cytosol_0)
   Genes: fig|1297617.3.peg.2245

1896. 4 Carboxymuconolactone carboxy lyase
   H + 4 Carboxymuconolactone → CO2 + 3 oxoadipate enol lactone  (cytosol_0)
   Genes: (fig|1297617.3.peg.725) or (fig|1297617.3.peg.1376) or (fig|1297617.3.peg.454)

1897. 4 Aminobutyraldehyde NAD oxidoreductase
   H2O + NADP + 4 Aminobutanal → NADPH + 2 H + GABA  (cytosol_0)
   Genes: (fig|1297617.3.peg.2848) or (fig|1297617.3.peg.3384)

1898. FACOAL170ISO
   ATP + CoA + fa11 → PPi + AMP + fa11coa  (cytosol_0)
   Genes: fig|1297617.3.peg.199

1899. 5 Aminopentanamide amidohydrolase
   H2O + 5 Aminopentanamide → NH3 + 5 Aminopentanoate  (cytosol_0)
   Genes: (fig|1297617.3.peg.2514) or (fig|1297617.3.peg.2514)

1900. hydroxycinnamoyl CoA anthocyanidin 3 5 diglucoside 5 O glucoside 6 O hydroxycinnamoyltransferase
   4 Coumaroyl CoA + Delphin ⇌ CoA + Delphinidin 3 O beta D glucoside 5 O 6 coumaroyl beta D glucoside  (cytosol_0)
   Genes: fig|1297617.3.peg.2424

1901. D 2 6 Diaminohexanoic acid 5 6 aminomutase
   D Lysine ⇌ 2 5 Diaminohexanoate  (cytosol_0)
   Genes: fig|1297617.3.peg.1154

1902. retinol NAD oxidoreductase
   NAD + Retinol ⇌ NADH + H + Retinal  (cytosol_0)
   Genes: (fig|1297617.3.peg.3290) or (fig|1297617.3.peg.2650) or (fig|1297617.3.peg.1269) or (fig|1297617.3.peg.308)

1903. Lysophospholipase L1 2 acylglycerophosphoethanolamine n C18 0 periplasm
   H2O + H + L 2 Lysophosphatidylethanolamine → Glycerophosphoethanolamine + ocdca  (cytosol_0)
   Genes: fig|1297617.3.peg.116

1904. 1 hydroxymethylnaphthalene NAD oxidoreductase
   NAD + 1 Naphthalenemethanol ⇌ NADH + H + 1 Naphthaldehyde  (cytosol_0)
   Genes: (fig|1297617.3.peg.3290) or (fig|1297617.3.peg.2650) or (fig|1297617.3.peg.1269) or (fig|1297617.3.peg.308)

1905. R06918
   H2O + NAD + 1 Naphthaldehyde ⇌ NADH + 2 H + 1 Naphthoic acid  (cytosol_0)
   Genes: fig|1297617.3.peg.552

1906. 4 aminobutanal NAD 1 oxidoreductase
   H2O + NAD + 4 Aminobutanal → NADH + 2 H + GABA  (cytosol_0)
   Genes: ((fig|1297617.3.peg.2848) or (fig|1297617.3.peg.3384)) or (fig|1297617.3.peg.552)

1907. 2 phenyl 1 3 propanediol monocarbamate NAD oxidoreductase
   NAD + 2 Phenyl 1 3 propanediol monocarbamate ⇌ NADH + H + 3 Carbamoyl 2 phenylpropionaldehyde  (cytosol_0)
   Genes: (fig|1297617.3.peg.3290) or (fig|1297617.3.peg.2650) or (fig|1297617.3.peg.1269) or (fig|1297617.3.peg.308)

1908. S Methyl 3 phospho 1 thio D glycerate phosphohydrolase
   H2O + S Methyl 3 phospho 1 thio D glycerate ⇌ Phosphate + H + S Methyl 1 thio D glycerate  (cytosol_0)
   Genes: (fig|1297617.3.peg.1259) or (fig|1297617.3.peg.596)

1909. 2 Deoxyadenosine 5 monophosphate phosphohydrolase
   H2O + dAMP → Phosphate + Deoxyadenosine  (cytosol_0)
   Genes: (fig|1297617.3.peg.2229) or (fig|1297617.3.peg.2230) or (fig|1297617.3.peg.742)

1910. ATP NAD 2 phosphotransferase
   ATP + NAD ⇌ NADP + ADP + H  (cytosol_0)
   Genes: fig|1297617.3.peg.541

1911. Lysolecithin 2 3 acylmutase
   3 Lysolecithin ⇌ 2 Lysolecithin  (cytosol_0)
   Genes: (fig|1297617.3.peg.2186) or (fig|1297617.3.peg.565)

1912. R07417
   H2O + NAD + gamma glutamyl gamma butyraldehyde → NADH + 2 H + gamma Glutamyl GABA  (cytosol_0)
   Genes: fig|1297617.3.peg.552

1913. FACOAL150ISO
   ATP + CoA + fa3 → PPi + AMP + fa3coa  (cytosol_0)
   Genes: fig|1297617.3.peg.199

1914. RXN 5183c
   NADPH + H + N2 Acetyl L aminoadipyl delta phosphate → NADP + Phosphate + N2 Acetyl L aminoadipate semialdehyde  (cytosol_0)
   Genes: fig|1297617.3.peg.552

1915. 3 Hydroxy 2 methylpropanoate NAD oxidoreductase
   NAD + 3 Hydroxyisobutyrate ⇌ NADH + H + 3 Oxo 2 methylpropanoate  (cytosol_0)
   Genes: (fig|1297617.3.peg.2842) or (fig|1297617.3.peg.2515) or (fig|1297617.3.peg.2902)

1916. R06134
   H2O + Amide ⇌ NH3 + Carboxylic acid  (cytosol_0)
   Genes: ((fig|1297617.3.peg.1502) or (fig|1297617.3.peg.3311)) or (fig|1297617.3.peg.2514)

1917. Dihydrolipoamide NAD oxidoreductase
   NAD + Dihydrolipoamide ⇌ NADH + H + Lipoamide  (cytosol_0)
   Genes: fig|1297617.3.peg.1795

1918. 2 6 dihydroxypseudooxynicotinehydrolase
   H2O + 2 6 Dihydroxypseudooxynicotine ⇌ H + 2 6 Dihydroxypyridine + 4 Methylaminobutyrate  (cytosol_0)
   Genes: fig|1297617.3.peg.1129

1919. R06935
   H2O + NAD + 4 Hydroxymethylsalicylaldehyde ⇌ NADH + 2 H + 4 Hydroxymethylsalicylate  (cytosol_0)
   Genes: fig|1297617.3.peg.552

1920. 3D 3 54 Trihydroxycyclohexane 1 2 dione acylhydrolase decyclizing
   H2O + DKDI → H + 5 Deoxy glucuronic acid  (cytosol_0)
   Genes: fig|1297617.3.peg.1129

1921. Lysophospholipase L2 2 acylglycerophosphotidate n C14 1
   H2O + 2 tetradec 7 enoyl sn glycerol 3 phosphate → 2 H + Glycerol 3 phosphate + tetradecenoate  (cytosol_0)
   Genes: fig|1297617.3.peg.116

1922. biuret amidohydrolase
   H2O + Biuret ⇌ NH3 + Allophanate  (cytosol_0)
   Genes: (fig|1297617.3.peg.614) or (fig|1297617.3.peg.3330)

1923. L Arabitol NADP 1 oxidoreductase
   NADP + L Lyxitol ⇌ NADPH + H + L Arabinose  (cytosol_0)
   Genes: fig|1297617.3.peg.449

1924. acyl CoA pseudotropine O acyltransferase
   Pseudotropine + Acyl CoA ⇌ CoA + H + O Acylpseudotropine  (cytosol_0)
   Genes: fig|1297617.3.peg.2442

1925. precorrin 6Y NADP oxidoreductase
   NADP + Precorrin 6B ⇌ NADPH + H + Precorrin 6A  (cytosol_0)
   Genes: fig|1297617.3.peg.1131

1926. hydroxycinnamoyl CoA anthocyanidin 3 5 diglucoside 5 O glucoside 6 O hydroxycinnamoyltransferase
   Caffeoyl CoA + Pelargonin ⇌ CoA + Pelargonidin 3 glucoside 5 caffeoylglucoside  (cytosol_0)
   Genes: fig|1297617.3.peg.2424

1927. S 3 Hydroxytetradecanoyl CoA hydro lyase
   S 3 Hydroxytetradecanoyl CoA ⇌ H2O + 2E Tetradecenoyl CoA  (cytosol_0)
   Genes: (fig|1297617.3.peg.716) or (fig|1297617.3.peg.1343) or (fig|1297617.3.peg.1334) or (fig|1297617.3.peg.2520) or (fig|1297617.3.peg.196) or (fig|1297617.3.peg.2522) or (fig|1297617.3.peg.3025)

1928. 5 deoxy 5 fluorocytidine aminohydrolase
   H2O + H + 5 Deoxy 5 fluorocytidine ⇌ NH3 + Doxifluridine  (cytosol_0)
   Genes: fig|1297617.3.peg.1118

1929. R05594
   2 H2O + 6 Ketoxycyclohex 1 ene 1 carboxyl CoA ⇌ H + 3 Hydroxypimelyl CoA  (cytosol_0)
   Genes: fig|1297617.3.peg.1129

1930. 5 hydroxyisourate amidohydrolase
   H2O + 5 Hydroxyisourate → H + 5 Hydroxy 2 oxo 4 ureido 2 5 dihydro 1H imidazole 5 carboxylate  (cytosol_0)
   Genes: fig|1297617.3.peg.2344

1931. R06605
   5 Hydroxy 2 oxo 4 ureido 2 5 dihydro 1H imidazole 5 carboxylate → CO2 + R Allantoin  (cytosol_0)
   Genes: unknown gene

1932. Succinyl CoA L homoserine O succinyltransferase
   Succinyl CoA + L Homoserine → CoA + O Succinyl L homoserine  (cytosol_0)
   Genes: fig|1297617.3.peg.699

1933. D mannonate hydro lyase
   D Mannonate → H2O + 2 keto 3 deoxygluconate  (cytosol_0)
   Genes: fig|1297617.3.peg.2621

1934. ATP D galacturonate 1 phosphotransferase
   ATP + D Galacturonate ⇌ ADP + H + D Galacturonate 1 phosphate  (cytosol_0)
   Genes: fig|1297617.3.peg.3518

1935. ATP D galactose 1 phosphotransferase
   ATP + Galactose ⇌ ADP + H + D Galactose 1 phosphate  (cytosol_0)
   Genes: fig|1297617.3.peg.2321

1936. hydroxycinnamoyl CoA anthocyanidin 3 5 diglucoside 5 O glucoside 6 O hydroxycinnamoyltransferase
   4 Coumaroyl CoA + Cyanin ⇌ CoA + Cyanidin 3 O beta D glucoside 5 O 6 coumaroyl beta D glucoside  (cytosol_0)
   Genes: fig|1297617.3.peg.2424

1937. R06064
   H2O + 5 Hydroxyisourate → CO2 + H + Allantoin  (cytosol_0)
   Genes: unknown gene

1938. 4 Nitrophenyl phosphate phosphohydrolase
   H2O + 4 Nitrophenyl phosphate → Phosphate + PNP  (cytosol_0)
   Genes: fig|1297617.3.peg.1450

1939. 5 6 Dihydrothymine amidohydrolase
   H2O + Dihydrothymine → H + 3 Ureidoisobutyrate  (cytosol_0)
   Genes: (fig|1297617.3.peg.1529) or (fig|1297617.3.peg.3591)

1940. 3 4 dihydroxyphenylethyleneglycol NAD oxidoreductase
   NAD + 3 4 Dihydroxyphenylethyleneglycol ⇌ NADH + H + 3 4 Dihydroxymandelaldehyde  (cytosol_0)
   Genes: (fig|1297617.3.peg.3290) or (fig|1297617.3.peg.2650) or (fig|1297617.3.peg.1269) or (fig|1297617.3.peg.308)

1941. D mannose 6 phosphate 1 6 phosphomutase
   D mannose 6 phosphate ⇌ D Mannose1 phosphate  (cytosol_0)
   Genes: fig|1297617.3.peg.2172

1942. GTP alpha D mannose 1 phosphate guanylyltransferase
   GTP + D Mannose1 phosphate ⇌ PPi + GDP mannose  (cytosol_0)
   Genes: (fig|1297617.3.peg.2172) or (fig|1297617.3.peg.2172)

1943. Cystathionine L homocysteine lyase deaminating
   H2O + Cystathionine → NH3 + Pyruvate + Homocysteine  (cytosol_0)
   Genes: fig|1297617.3.peg.2301

1944. 2 Methylpropanoyl CoA oxygen 2 3 oxidoreductase
   O2 + 2 Isobutyryl CoA → 2 H2O + 2 Methacrylyl CoA  (cytosol_0)
   Genes: (fig|1297617.3.peg.198) or (fig|1297617.3.peg.1337) or (fig|1297617.3.peg.717) or (fig|1297617.3.peg.3024) or (fig|1297617.3.peg.3058) or (fig|1297617.3.peg.1088) or (fig|1297617.3.peg.3608) or (fig|1297617.3.peg.2853) or (fig|1297617.3.peg.1336)

1945. S 3 Hydroxyisobutyryl CoA hydro lyase
   H2O + Methacrylyl CoA ⇌ S 3 Hydroxyisobutyryl CoA  (cytosol_0)
   Genes: (fig|1297617.3.peg.716) or (fig|1297617.3.peg.1343) or (fig|1297617.3.peg.1334) or (fig|1297617.3.peg.2520) or (fig|1297617.3.peg.196) or (fig|1297617.3.peg.2522) or (fig|1297617.3.peg.3025)

1946. ATP Sedoheptulose 7 phosphate 1 phosphotransferase
   ATP + Sedoheptulose7 phosphate ⇌ ADP + H + Sedoheptulose 1 7 bisphosphate  (cytosol_0)
   Genes: (fig|1297617.3.peg.427) or (fig|1297617.3.peg.426)

1947. hydroxypyruvate carboxy lyase glycolaldehyde forming
   H + Hydroxypyruvate ⇌ CO2 + Glycolaldehyde  (cytosol_0)
   Genes: (fig|1297617.3.peg.725) or (fig|1297617.3.peg.1376) or (fig|1297617.3.peg.454)

1948. 2 3 Dihydroxy 3 methylbutanoate NADP oxidoreductase isomerizing
   NADPH + H + ALCTT ⇌ NADP + 2 3 Dihydroxy isovalerate  (cytosol_0)
   Genes: (fig|1297617.3.peg.1420) or (fig|1297617.3.peg.1420)

1949. 2 3 Dihydroxy 3 methylbutanoate hydro lyase
   2 3 Dihydroxy isovalerate → H2O + 3 Methyl 2 oxobutanoate  (cytosol_0)
   Genes: (fig|1297617.3.peg.1423) or (fig|1297617.3.peg.44)

1950. S Lactoylglutathione hydrolase
   H2O + R S Lactoylglutathione → GSH + H + D Lactate  (cytosol_0)
   Genes: fig|1297617.3.peg.3011

1951. S Alkyl L cysteine S oxide alkyl sulfenate lyase
   S Alkyl L cysteine S oxide ⇌ Dehydroalanine + Alkyl sulfenate  (cytosol_0)
   Genes: fig|1297617.3.peg.2301

1952. R05812
   NADPH + H + Cobalt precorrin 6 ⇌ NADP + Cobalt precorrin 6B  (cytosol_0)
   Genes: fig|1297617.3.peg.1131

1953. L arogenate NAD oxidoreductase
   NAD + Pretyrosine → NADH + CO2 + L Tyrosine  (cytosol_0)
   Genes: fig|1297617.3.peg.1309

1954. protoheme ferro lyase protoporphyrin forming
   Heme + 2 H → Protoporphyrin + Fe2  (cytosol_0)
   Genes: unknown gene

1955. protoporphyrinogen IX oxygen oxidoreductase
   6 H2O + 2 Protoporphyrin → 3 O2 + 2 ProtoporphyrinogenIX  (cytosol_0)
   Genes: unknown gene

1956. 4 Hydroxybutanoate NAD oxidoreductase
   NAD + 4 Hydroxybutanoate → NADH + H + 4 Oxobutanoate  (cytosol_0)
   Genes: unknown gene

1957. L Histidinol phosphate phosphohydrolase
   H2O + L histidinol phosphate → Phosphate + L Histidinol  (cytosol_0)
   Genes: unknown gene

1958. L Histidinol NAD oxidoreductase
   NAD + L Histidinol ⇌ NADH + H + L Histidinal  (cytosol_0)
   Genes: (fig|1297617.3.peg.1176) or (fig|1297617.3.peg.1176)

1959. L histidinal NAD oxidoreductase
   H2O + NAD + L Histidinal → NADH + 2 H + L Histidine  (cytosol_0)
   Genes: (fig|1297617.3.peg.1176) or (fig|1297617.3.peg.1176)

1960. ATP thiamin phosphate phosphotransferase
   ATP + H + Thiamine phosphate → ADP + TPP  (cytosol_0)
   Genes: unknown gene

1961. Uroporphyrinogen III carboxy lyase
   4 CO2 + CoproporphyrinogenIII → 4 H + UroporphyrinogenIII  (cytosol_0)
   Genes: unknown gene

1962. Nicotinamide ribonucleotide phosphohydrolase
   H2O + Nicotinamide ribonucleotide → Phosphate + N Ribosylnicotinamide  (cytosol_0)
   Genes: fig|742823.3.peg.665

1963. ATP N ribosylnicotinamide 5 phosphotransferase
   ATP + N Ribosylnicotinamide ⇌ ADP + H + Nicotinamide ribonucleotide  (cytosol_0)
   Genes: fig|742823.3.peg.1480

1964. ATP nicotinamide nucleotide adenylyltransferase
   ATP + Nicotinamide ribonucleotide ⇌ NAD + PPi  (cytosol_0)
   Genes: fig|742823.3.peg.419

1965. ATP alpha D glucose 1 phosphate adenylyltransferase
   ATP + Glucose 1 phosphate ⇌ PPi + ADPglucose  (cytosol_0)
   Genes: (fig|1297617.3.peg.2208) and (fig|1297617.3.peg.2207)

1966. glycogen synthase ADPGlc
   ADPglucose + glycogenn 1 ⇌ ADP + Glycogen  (cytosol_0)
   Genes: fig|1297617.3.peg.2206

1967. 1 4 alpha glucan branching enzyme
   Phosphate + Glycogen ⇌ Glucose 1 phosphate + glycogenn 1  (cytosol_0)
   Genes: fig|1297617.3.peg.2204

1968. Nicotinamide ribonucleotide phosphohydrolase
   H2O + Nicotinamide ribonucleotide → Phosphate + N Ribosylnicotinamide  (cytosol_0)
   Genes: (fig|1297617.3.peg.2229) or (fig|1297617.3.peg.2230) or (fig|1297617.3.peg.742)

1969. ATP N ribosylnicotinamide 5 phosphotransferase
   ATP + N Ribosylnicotinamide ⇌ ADP + H + Nicotinamide ribonucleotide  (cytosol_0)
   Genes: fig|1297617.3.peg.30

1970. ATP nicotinamide nucleotide adenylyltransferase
   ATP + Nicotinamide ribonucleotide ⇌ NAD + PPi  (cytosol_0)
   Genes: (fig|1297617.3.peg.2172) or (fig|1297617.3.peg.1471)